5-aminoimidazole ribonucleotide biosynthesis I in Megasphaera sp. MJR8396C
Subsystem of 2775506928_genes (wtscott31/megasphaera-mjr8396c-gem), a genome-scale metabolic model of Megasphaera sp. MJR8396C. It holds 3 reactions and 3 genes.

- H2O + L-Glutamine + PRPP → PPi + H+ + L-Glutamate + 5-Phosphoribosylamine in the cytosol. 5-phosphoribosylamine:diphosphate phospho-alpha-D-ribosyltransferase (glutamate-amidating) (EC 2.4.2.14), encoded by 2776383185.
- ATP + Glycine + 5-Phosphoribosylamine → Phosphate + H+ + ADP + GAR in the cytosol. 5-Phospho-D-ribosylamine:glycine ligase (ADP-forming) (EC 6.3.4.13), encoded by 2776383189.
- ATP + 5'-Phosphoribosylformylglycinamidine → Phosphate + H+ + ADP + AIR in the cytosol. 2-(Formamido)-N1-(5-phosphoribosyl)acetamidine cyclo-ligase (ADP-forming) (EC 6.3.3.1), encoded by 2776383186.